A KEGG organism pathway
Organism: Arthrobacter sp. YC-RL1 (Prokaryotes > Bacteria > Actinomycetota > Arthrobacter)
Projected from a reference pathway through KEGG orthologs, so not all of it need apply to this organism.

## Reaction sequence 1
1) Pyruvate => (S)-2-Acetolactate. (S)-2-Acetolactate + CO2 <=> 2 Pyruvate (R00226, EC 2.2.1.6). Catalysed by acetolactate synthase I/II/III large subunit: ATC04_02315, ATC04_11045, ATC04_15155, ATC04_16825; acetolactate synthase I/III small subunit: ATC04_11040.
2) (S)-2-Acetolactate <=> 3-Hydroxy-3-methyl-2-oxobutanoic acid (R05071, EC 1.1.1.86). Catalysed by ketol-acid reductoisomerase: ATC04_11035.
3) 3-Hydroxy-3-methyl-2-oxobutanoic acid => (R)-2,3-Dihydroxy-3-methylbutanoate. (R)-2,3-Dihydroxy-3-methylbutanoate + NADP+ <=> 3-Hydroxy-3-methyl-2-oxobutanoic acid + NADPH + H+ (R04440, EC 1.1.1.86). Catalysed by ketol-acid reductoisomerase: ATC04_11035.
  Alternative to steps 2-3: (S)-2-Acetolactate => (R)-2,3-Dihydroxy-3-methylbutanoate. (R)-2,3-Dihydroxy-3-methylbutanoate + NADP+ <=> (S)-2-Acetolactate + NADPH + H+ (R04439, EC 1.1.1.86). Catalysed by ketol-acid reductoisomerase: ATC04_11035.
4) (R)-2,3-Dihydroxy-3-methylbutanoate => 3-Methyl-2-oxobutanoic acid. (R)-2,3-Dihydroxy-3-methylbutanoate <=> 3-Methyl-2-oxobutanoic acid + H2O (R04441, EC 4.2.1.9). Catalysed by dihydroxy-acid dehydratase: ATC04_11050, ATC04_11460.
5) 3-Methyl-2-oxobutanoic acid <=> L-Valine. L-Valine + 2-Oxoglutarate <=> 3-Methyl-2-oxobutanoic acid + L-Glutamate (R01214, EC 2.6.1.42). Catalysed by branched-chain amino acid aminotransferase: ATC04_10745.
6) New starting compound: 2-Oxobutanoate => (S)-2-Aceto-2-hydroxybutanoate. Pyruvate + 2-Oxobutanoate <=> (S)-2-Aceto-2-hydroxybutanoate + CO2 (R08648, EC 2.2.1.6). Catalysed by acetolactate synthase I/II/III large subunit: ATC04_02315, ATC04_11045, ATC04_15155, ATC04_16825; acetolactate synthase I/III small subunit: ATC04_11040.
7) (S)-2-Aceto-2-hydroxybutanoate <=> (R)-3-Hydroxy-3-methyl-2-oxopentanoate (R05069, EC 1.1.1.86). Catalysed by ketol-acid reductoisomerase: ATC04_11035.
8) (R)-3-Hydroxy-3-methyl-2-oxopentanoate => (R)-2,3-Dihydroxy-3-methylpentanoate. (R)-2,3-Dihydroxy-3-methylpentanoate + NADP+ <=> (R)-3-Hydroxy-3-methyl-2-oxopentanoate + NADPH + H+ (R05068, EC 1.1.1.86). Catalysed by ketol-acid reductoisomerase: ATC04_11035.
9) (R)-2,3-Dihydroxy-3-methylpentanoate => (S)-3-Methyl-2-oxopentanoic acid. (R)-2,3-Dihydroxy-3-methylpentanoate <=> (S)-3-Methyl-2-oxopentanoic acid + H2O (R05070, EC 4.2.1.9). Catalysed by dihydroxy-acid dehydratase: ATC04_11050, ATC04_11460.
10) (S)-3-Methyl-2-oxopentanoic acid <=> L-Isoleucine. L-Isoleucine + 2-Oxoglutarate <=> (S)-3-Methyl-2-oxopentanoic acid + L-Glutamate (R02199, EC 2.6.1.42). Catalysed by branched-chain amino acid aminotransferase: ATC04_10745.

## Reaction sequence 2
1) L-Aspartate => 4-Phospho-L-aspartate. ATP + L-Aspartate <=> ADP + 4-Phospho-L-aspartate (R00480, EC 2.7.2.4). Catalysed by aspartate kinase: ATC04_16465.
2) 4-Phospho-L-aspartate => L-Aspartate 4-semialdehyde. L-Aspartate 4-semialdehyde + Orthophosphate + NADP+ <=> 4-Phospho-L-aspartate + NADPH + H+ (R02291, EC 1.2.1.11). Catalysed by aspartate-semialdehyde dehydrogenase: ATC04_05920.
3) L-Aspartate 4-semialdehyde => (2S,4S)-4-Hydroxy-2,3,4,5-tetrahydrodipicolinate. L-Aspartate 4-semialdehyde + Pyruvate <=> (2S,4S)-4-Hydroxy-2,3,4,5-tetrahydrodipicolinate + H2O (R10147, EC 4.3.3.7). Catalysed by 4-hydroxy-tetrahydrodipicolinate synthase: ATC04_01615, ATC04_12735.
4) (2S,4S)-4-Hydroxy-2,3,4,5-tetrahydrodipicolinate => 2,3,4,5-Tetrahydrodipicolinate. 2,3,4,5-Tetrahydrodipicolinate + NAD+ + H2O <=> (2S,4S)-4-Hydroxy-2,3,4,5-tetrahydrodipicolinate + NADH + H+ (R04198, EC 1.17.1.8). Catalysed by 4-hydroxy-tetrahydrodipicolinate reductase: ATC04_12750. Alternatively: 2,3,4,5-Tetrahydrodipicolinate + NADP+ + H2O <=> (2S,4S)-4-Hydroxy-2,3,4,5-tetrahydrodipicolinate + NADPH + H+ (R04199, EC 1.17.1.8). Catalysed by 4-hydroxy-tetrahydrodipicolinate reductase: ATC04_12750.
5) 2,3,4,5-Tetrahydrodipicolinate => N-Succinyl-2-L-amino-6-oxoheptanedioate. Succinyl-CoA + 2,3,4,5-Tetrahydrodipicolinate + H2O <=> CoA + N-Succinyl-2-L-amino-6-oxoheptanedioate (R04365, EC 2.3.1.117). Catalysed by 2,3,4,5-tetrahydropyridine-2,6-dicarboxylate N-succinyltransferase: ATC04_06805.
6) N-Succinyl-2-L-amino-6-oxoheptanedioate => N-Succinyl-LL-2,6-diaminoheptanedioate. N-Succinyl-LL-2,6-diaminoheptanedioate + 2-Oxoglutarate <=> N-Succinyl-2-L-amino-6-oxoheptanedioate + L-Glutamate (R04475, EC 2.6.1.17). Catalysed by acetylornithine/N-succinyldiaminopimelate aminotransferase: argD (ATC04_12475); N-succinyldiaminopimelate aminotransferase: ATC04_10625.
7) N-Succinyl-LL-2,6-diaminoheptanedioate => LL-2,6-Diaminoheptanedioate. N-Succinyl-LL-2,6-diaminoheptanedioate + H2O <=> Succinate + LL-2,6-Diaminoheptanedioate (R02734, EC 3.5.1.18). Catalysed by succinyl-diaminopimelate desuccinylase: ATC04_06810.
8) LL-2,6-Diaminoheptanedioate <=> meso-2,6-Diaminoheptanedioate (R02735, EC 5.1.1.7). Catalysed by diaminopimelate epimerase: ATC04_12640.
9) meso-2,6-Diaminoheptanedioate => L-Lysine. meso-2,6-Diaminoheptanedioate <=> L-Lysine + CO2 (R00451, EC 4.1.1.20). Catalysed by diaminopimelate decarboxylase: ATC04_11860.

## Reaction sequence 3
1) 5-Phospho-alpha-D-ribose 1-diphosphate => 1-(5-Phospho-D-ribosyl)-ATP. 1-(5-Phospho-D-ribosyl)-ATP + Diphosphate <=> ATP + 5-Phospho-alpha-D-ribose 1-diphosphate (R01071, EC 2.4.2.17). Catalysed by ATP phosphoribosyltransferase: ATC04_07885.
2) 1-(5-Phospho-D-ribosyl)-ATP => Phosphoribosyl-AMP. 1-(5-Phospho-D-ribosyl)-ATP + H2O <=> Phosphoribosyl-AMP + Diphosphate (R04035, EC 3.6.1.31). Catalysed by phosphoribosyl-ATP pyrophosphohydrolase: hisE (ATC04_07880).
3) Phosphoribosyl-AMP => 5-(5-Phospho-D-ribosylaminoformimino)-1-(5-phosphoribosyl)-imidazole-4-carboxamide. Phosphoribosyl-AMP + H2O <=> 5-(5-Phospho-D-ribosylaminoformimino)-1-(5-phosphoribosyl)-imidazole-4-carboxamide (R04037, EC 3.5.4.19). Catalysed by phosphoribosyl-AMP cyclohydrolase: ATC04_07900.
4) 5-(5-Phospho-D-ribosylaminoformimino)-1-(5-phosphoribosyl)-imidazole-4-carboxamide <=> N-(5'-Phospho-D-1'-ribulosylformimino)-5-amino-1-(5''-phospho-D-ribosyl)-4-imidazolecarboxamide (R04640, EC 5.3.1.16). Catalysed by phosphoribosyl isomerase A: ATC04_12595.
5) N-(5'-Phospho-D-1'-ribulosylformimino)-5-amino-1-(5''-phospho-D-ribosyl)-4-imidazolecarboxamide => D-erythro-1-(Imidazol-4-yl)glycerol 3-phosphate. N-(5'-Phospho-D-1'-ribulosylformimino)-5-amino-1-(5''-phospho-D-ribosyl)-4-imidazolecarboxamide + L-Glutamine <=> D-erythro-1-(Imidazol-4-yl)glycerol 3-phosphate + 1-(5'-Phosphoribosyl)-5-amino-4-imidazolecarboxamide + L-Glutamate (R04558, EC 4.3.2.10). Catalysed by imidazole glycerol-phosphate synthase subunit HisF: ATC04_07890; imidazole glycerol-phosphate synthase subunit HisH: ATC04_12600.
6) D-erythro-1-(Imidazol-4-yl)glycerol 3-phosphate => 3-(Imidazol-4-yl)-2-oxopropyl phosphate. D-erythro-1-(Imidazol-4-yl)glycerol 3-phosphate <=> 3-(Imidazol-4-yl)-2-oxopropyl phosphate + H2O (R03457, EC 4.2.1.19). Catalysed by imidazoleglycerol-phosphate dehydratase: ATC04_12605.
7) 3-(Imidazol-4-yl)-2-oxopropyl phosphate => L-Histidinol phosphate. L-Histidinol phosphate + 2-Oxoglutarate <=> 3-(Imidazol-4-yl)-2-oxopropyl phosphate + L-Glutamate (R03243, EC 2.6.1.9). Catalysed by histidinol-phosphate aminotransferase: ATC04_03240, ATC04_08750, ATC04_12610.
8) L-Histidinol phosphate => L-Histidinol. L-Histidinol phosphate + H2O <=> L-Histidinol + Orthophosphate (R03013, EC 3.1.3.15). Catalysed by histidinol-phosphatase: ATC04_11975.
9) L-Histidinol => L-Histidinal. L-Histidinol + NAD+ <=> L-Histidinal + NADH + H+ (R03012, EC 1.1.1.23). Catalysed by histidinol dehydrogenase: ATC04_07400.
10) L-Histidinal => L-Histidine. L-Histidinal + H2O + NAD+ <=> L-Histidine + NADH + H+ (R01163, EC 1.1.1.23). Catalysed by histidinol dehydrogenase: ATC04_07400.

## Reaction sequence 4
1) Phosphoenolpyruvate + D-Erythrose 4-phosphate => 2-Dehydro-3-deoxy-D-arabino-heptonate 7-phosphate. Phosphoenolpyruvate + D-Erythrose 4-phosphate + H2O <=> 2-Dehydro-3-deoxy-D-arabino-heptonate 7-phosphate + Orthophosphate (R01826, EC 2.5.1.54). Catalysed by 3-deoxy-7-phosphoheptulonate synthase: ATC04_12180.
2) 2-Dehydro-3-deoxy-D-arabino-heptonate 7-phosphate => 3-Dehydroquinate. 2-Dehydro-3-deoxy-D-arabino-heptonate 7-phosphate <=> 3-Dehydroquinate + Orthophosphate (R03083, EC 4.2.3.4). Catalysed by 3-dehydroquinate synthase: ATC04_09235.
3) 3-Dehydroquinate => 3-Dehydroshikimate. 3-Dehydroquinate <=> 3-Dehydroshikimate + H2O (R03084, EC 4.2.1.10). Catalysed by 3-dehydroquinate dehydratase II: ATC04_05115.
4) 3-Dehydroshikimate => Shikimate. Shikimate + NADP+ <=> 3-Dehydroshikimate + NADPH + H+ (R02413, EC 1.1.1.25). Catalysed by shikimate dehydrogenase: ATC04_04625.
5) Shikimate => Shikimate 3-phosphate. ATP + Shikimate <=> ADP + Shikimate 3-phosphate (R02412, EC 2.7.1.71). Catalysed by shikimate kinase: ATC04_09230.
6) Shikimate 3-phosphate => 5-O-(1-Carboxyvinyl)-3-phosphoshikimate. Phosphoenolpyruvate + Shikimate 3-phosphate <=> Orthophosphate + 5-O-(1-Carboxyvinyl)-3-phosphoshikimate (R03460, EC 2.5.1.19). Catalysed by 3-phosphoshikimate 1-carboxyvinyltransferase: ATC04_11965.
7) 5-O-(1-Carboxyvinyl)-3-phosphoshikimate => Chorismate. 5-O-(1-Carboxyvinyl)-3-phosphoshikimate <=> Chorismate + Orthophosphate (R01714, EC 4.2.3.5). Catalysed by chorismate synthase: ATC04_09225.

## Reaction sequence 5
1) L-Glutamate => N-Acetyl-L-glutamate. Acetyl-CoA + L-Glutamate <=> CoA + N-Acetyl-L-glutamate (R00259, EC 2.3.1.1). Catalysed by amino-acid N-acetyltransferase: ATC04_17485; glutamate N-acetyltransferase / amino-acid N-acetyltransferase: ATC04_12485.
2) N-Acetyl-L-glutamate => N-Acetyl-L-glutamate 5-phosphate. ATP + N-Acetyl-L-glutamate <=> ADP + N-Acetyl-L-glutamate 5-phosphate (R02649, EC 2.7.2.8). Catalysed by acetylglutamate kinase: ATC04_12480.
3) N-Acetyl-L-glutamate 5-phosphate => N-Acetyl-L-glutamate 5-semialdehyde. N-Acetyl-L-glutamate 5-semialdehyde + Orthophosphate + NADP+ <=> N-Acetyl-L-glutamate 5-phosphate + NADPH + H+ (R03443, EC 1.2.1.38). Catalysed by N-acetyl-gamma-glutamyl-phosphate reductase: ATC04_12490.
4) N-Acetyl-L-glutamate 5-semialdehyde => N-Acetylornithine. N-Acetylornithine + 2-Oxoglutarate <=> N-Acetyl-L-glutamate 5-semialdehyde + L-Glutamate (R02283, EC 2.6.1.11). Catalysed by acetylornithine/N-succinyldiaminopimelate aminotransferase: argD.
5) N-Acetylornithine => L-Ornithine. N-Acetylornithine + H2O <=> Acetate + L-Ornithine (R00669, EC 3.5.1.16). Catalysed by acetylornithine deacetylase: ATC04_13065. Alternatively: N-Acetylornithine + L-Glutamate <=> L-Ornithine + N-Acetyl-L-glutamate (R02282, EC 2.3.1.35). Catalysed by glutamate N-acetyltransferase / amino-acid N-acetyltransferase: ATC04_12485.

## Reaction sequence 6
1) Glycerone phosphate <=> D-Glyceraldehyde 3-phosphate. D-Glyceraldehyde 3-phosphate <=> Glycerone phosphate (R01015, EC 5.3.1.1). Catalysed by triosephosphate isomerase (TIM): ATC04_08215.
2) D-Glyceraldehyde 3-phosphate <=> 3-Phospho-D-glyceroyl phosphate. D-Glyceraldehyde 3-phosphate + Orthophosphate + NAD+ <=> 3-Phospho-D-glyceroyl phosphate + NADH + H+ (R01061, EC 1.2.1.12). Catalysed by glyceraldehyde 3-phosphate dehydrogenase (phosphorylating): ATC04_08205, ATC04_10120.
3) 3-Phospho-D-glyceroyl phosphate <=> 3-Phospho-D-glycerate. ATP + 3-Phospho-D-glycerate <=> ADP + 3-Phospho-D-glyceroyl phosphate (R01512, EC 2.7.2.3). Catalysed by phosphoglycerate kinase: pgk (ATC04_08210).
4) 3-Phospho-D-glycerate <=> 2-Phospho-D-glycerate. 2-Phospho-D-glycerate <=> 3-Phospho-D-glycerate (R01518, EC 5.4.2.11). Catalysed by 2,3-bisphosphoglycerate-dependent phosphoglycerate mutase: ATC04_15500.
5) 2-Phospho-D-glycerate <=> Phosphoenolpyruvate. 2-Phospho-D-glycerate <=> Phosphoenolpyruvate + H2O (R00658, EC 4.2.1.11). Catalysed by enolase 1/2/3: eno (ATC04_14400).
6) Phosphoenolpyruvate => Pyruvate. ATP + Pyruvate <=> ADP + Phosphoenolpyruvate (R00200, EC 2.7.1.40). Catalysed by pyruvate kinase: ATC04_07950.

## Reaction sequence 7
1) L-Aspartate => 4-Phospho-L-aspartate. Reaction R00480 (ATC04_16465), as in step 1 of reaction sequence 2.
2) 4-Phospho-L-aspartate => L-Aspartate 4-semialdehyde. Reaction R02291 (ATC04_05920), as in step 2 of reaction sequence 2.
3) L-Aspartate 4-semialdehyde => L-Homoserine. L-Homoserine + NAD+ <=> L-Aspartate 4-semialdehyde + NADH + H+ (R01773, EC 1.1.1.3). Catalysed by homoserine dehydrogenase: ATC04_11855. Alternatively: L-Homoserine + NADP+ <=> L-Aspartate 4-semialdehyde + NADPH + H+ (R01775, EC 1.1.1.3). Catalysed by homoserine dehydrogenase: ATC04_11855.
4) L-Homoserine => O-Phospho-L-homoserine. ATP + L-Homoserine <=> ADP + O-Phospho-L-homoserine (R01771, EC 2.7.1.39). Catalysed by homoserine kinase: ATC04_11845.
5) O-Phospho-L-homoserine => L-Threonine. O-Phospho-L-homoserine + H2O <=> L-Threonine + Orthophosphate (R01466, EC 4.2.3.1). Catalysed by threonine synthase: ATC04_11850.

## Reaction sequence 8
1) D-Fructose 6-phosphate + D-Glyceraldehyde 3-phosphate <=> D-Erythrose 4-phosphate + D-Xylulose 5-phosphate (R01067, EC 2.2.1.1). Catalysed by transketolase: ATC04_08260.
2) D-Erythrose 4-phosphate + D-Fructose 6-phosphate <=> Sedoheptulose 7-phosphate + D-Glyceraldehyde 3-phosphate. Sedoheptulose 7-phosphate + D-Glyceraldehyde 3-phosphate <=> D-Erythrose 4-phosphate + D-Fructose 6-phosphate (R08575, EC 2.2.1.2). Catalysed by transaldolase: ATC04_08255.
3) Sedoheptulose 7-phosphate + D-Glyceraldehyde 3-phosphate <=> D-Ribose 5-phosphate + D-Xylulose 5-phosphate (R01641, EC 2.2.1.1). Catalysed by transketolase: ATC04_08260.
4) D-Xylulose 5-phosphate <=> D-Ribulose 5-phosphate. D-Ribulose 5-phosphate <=> D-Xylulose 5-phosphate (R01529, EC 5.1.3.1). Catalysed by ribulose-phosphate 3-epimerase: ATC04_07850.
5) D-Ribulose 5-phosphate <=> D-Ribose 5-phosphate. D-Ribose 5-phosphate <=> D-Ribulose 5-phosphate (R01056, EC 5.3.1.6). Catalysed by ribose 5-phosphate isomerase B: ATC04_08425.

## Reaction sequence 9
1) 3-Phospho-D-glycerate <=> 3-Phosphonooxypyruvate. 3-Phospho-D-glycerate + NAD+ <=> 3-Phosphonooxypyruvate + NADH + H+ (R01513, EC 1.1.1.95). Catalysed by D-3-phosphoglycerate dehydrogenase / 2-oxoglutarate reductase: ATC04_10810.
2) 3-Phosphonooxypyruvate <=> O-Phospho-L-serine. O-Phospho-L-serine + 2-Oxoglutarate <=> 3-Phosphonooxypyruvate + L-Glutamate (R04173, EC 2.6.1.52). Catalysed by phosphoserine aminotransferase: ATC04_15275.
3) O-Phospho-L-serine => L-Serine. O-Phospho-L-serine + H2O <=> L-Serine + Orthophosphate (R00582, EC 3.1.3.3). Catalysed by phosphoserine phosphatase: ATC04_09945.

## Reaction sequence 10
1) Oxaloacetate + Acetyl-CoA => Citrate. Citrate + CoA <=> Acetyl-CoA + H2O + Oxaloacetate (R00351, EC 2.3.3.1, 2.3.3.5). Catalysed by citrate synthase: gltA (ATC04_06795); 2-methylcitrate synthase: ATC04_12350.
2) Citrate => Isocitrate. Citrate <=> cis-Aconitate + H2O (R01325, EC 4.2.1.3). Catalysed by aconitate hydratase A / 2-methylisocitrate dehydratase: acnA (ATC04_07625). Then: Isocitrate <=> cis-Aconitate + H2O (R01900, EC 4.2.1.3). Catalysed by aconitate hydratase A / 2-methylisocitrate dehydratase: acnA. Alternatively: Citrate <=> Isocitrate (R01324, EC 4.2.1.3). Catalysed by aconitate hydratase A / 2-methylisocitrate dehydratase: acnA.
3) Isocitrate => 2-Oxoglutarate. Isocitrate + NADP+ <=> Oxalosuccinate + NADPH + H+ (R01899, EC 1.1.1.42). Catalysed by isocitrate dehydrogenase: ATC04_14860. Then: Oxalosuccinate <=> 2-Oxoglutarate + CO2 (R00268, EC 1.1.1.42). Catalysed by isocitrate dehydrogenase: ATC04_14860. Alternatively: Isocitrate + NADP+ <=> 2-Oxoglutarate + CO2 + NADPH + H+ (R00267, EC 1.1.1.42). Catalysed by isocitrate dehydrogenase: ATC04_14860.

## Reaction sequence 11
1) L-Glutamate => L-Glutamyl 5-phosphate. ATP + L-Glutamate <=> ADP + L-Glutamyl 5-phosphate (R00239, EC 2.7.2.11). Catalysed by glutamate 5-kinase: ATC04_08660.
2) L-Glutamyl 5-phosphate => L-Glutamate 5-semialdehyde. L-Glutamate 5-semialdehyde + Orthophosphate + NADP+ <=> L-Glutamyl 5-phosphate + NADPH + H+ (R03313, EC 1.2.1.41). Catalysed by glutamate-5-semialdehyde dehydrogenase: ATC04_08665.
3) L-Glutamate 5-semialdehyde => (S)-1-Pyrroline-5-carboxylate. L-Glutamate 5-semialdehyde <=> (S)-1-Pyrroline-5-carboxylate + H2O (R03314). Non-enzymatic.
4) (S)-1-Pyrroline-5-carboxylate => L-Proline. L-Proline + NADP+ <=> (S)-1-Pyrroline-5-carboxylate + NADPH + H+ (R01251, EC 1.5.1.2). Catalysed by pyrroline-5-carboxylate reductase: ATC04_05225.

## Reaction sequence 12
1) Carbamoyl phosphate + L-Ornithine => L-Citrulline. Carbamoyl phosphate + L-Ornithine <=> Orthophosphate + L-Citrulline (R01398, EC 2.1.3.3). Catalysed by ornithine carbamoyltransferase: ATC04_12470.
2) L-Citrulline + L-Aspartate => N-(L-Arginino)succinate. ATP + L-Citrulline + L-Aspartate <=> AMP + Diphosphate + N-(L-Arginino)succinate (R01954, EC 6.3.4.5). Catalysed by argininosuccinate synthase: ATC04_07700.
3) N-(L-Arginino)succinate => L-Arginine + Fumarate. N-(L-Arginino)succinate <=> Fumarate + L-Arginine (R01086, EC 4.3.2.1). Catalysed by argininosuccinate lyase: ATC04_12455.

## Reaction sequence 13
1) L-Serine => O-Acetyl-L-serine. L-Serine + Acetyl-CoA <=> O-Acetyl-L-serine + CoA (R00586, EC 2.3.1.30). Catalysed by serine O-acetyltransferase: ATC04_10160.
2) O-Acetyl-L-serine + Hydrogen sulfide => L-Cysteine. O-Acetyl-L-serine + Hydrogen sulfide <=> L-Cysteine + Acetate (R00897, EC 2.5.1.47). Catalysed by cysteine synthase: ATC04_10155.

## Reaction sequence 14 (genes listed for only part of it)
1) L-Aspartate => 4-Phospho-L-aspartate. Reaction R00480 (ATC04_16465), as in step 1 of reaction sequence 2.
2) 4-Phospho-L-aspartate => L-Aspartate 4-semialdehyde. Reaction R02291 (ATC04_05920), as in step 2 of reaction sequence 2.
3) L-Aspartate 4-semialdehyde => L-Homoserine. Reaction R01773 (ATC04_11855), as in step 3 of reaction sequence 7. Alternatively: Reaction R01775 (ATC04_11855), as in step 3 of reaction sequence 7.
4) L-Homoserine => O-Succinyl-L-homoserine. Succinyl-CoA + L-Homoserine <=> CoA + O-Succinyl-L-homoserine (R01777, EC 2.3.1.46). Catalysed by homoserine O-acetyltransferase/O-succinyltransferase: ATC04_13535.
5) O-Succinyl-L-homoserine => L-Cystathionine. O-Succinyl-L-homoserine + L-Cysteine <=> L-Cystathionine + Succinate (R03260, EC 2.5.1.48). Catalysed by cystathionine gamma-synthase: ATC04_05605, ATC04_14630, ATC04_15510.
6) From the product of step 3: L-Homoserine => O-Phospho-L-homoserine. Reaction R01771 (ATC04_11845), as in step 4 of reaction sequence 7.
7) O-Phospho-L-homoserine => L-Cystathionine. Reaction R13363. No gene is listed for this step.
8) L-Cystathionine => L-Homocysteine. Reaction R01286. No gene is listed for this step.
9) L-Homocysteine => L-Methionine. 5-Methyltetrahydropteroyltri-L-glutamate + L-Homocysteine <=> Tetrahydropteroyltri-L-glutamate + L-Methionine (R04405, EC 2.1.1.14). Catalysed by 5-methyltetrahydropteroyltriglutamate--homocysteine methyltransferase: ATC04_14650.

## Reaction sequence 15
1) Chorismate => Anthranilate. Chorismate + Ammonia <=> Anthranilate + Pyruvate + H2O (R00985, EC 4.1.3.27). Catalysed by anthranilate synthase component I: ATC04_07905. Alternatively: Chorismate + L-Glutamine <=> Anthranilate + Pyruvate + L-Glutamate (R00986, EC 4.1.3.27). Catalysed by anthranilate synthase component I: ATC04_07905.
2) Anthranilate => N-(5-Phospho-D-ribosyl)anthranilate. N-(5-Phospho-D-ribosyl)anthranilate + Diphosphate <=> Anthranilate + 5-Phospho-alpha-D-ribose 1-diphosphate (R01073, EC 2.4.2.18). Catalysed by anthranilate phosphoribosyltransferase: ATC04_09550.
3) N-(5-Phospho-D-ribosyl)anthranilate <=> 1-(2-Carboxyphenylamino)-1-deoxy-D-ribulose 5-phosphate (R03509, EC 5.3.1.24). Catalysed by phosphoribosylanthranilate isomerase: ATC04_04180; phosphoribosyl isomerase A: ATC04_12595.
4) 1-(2-Carboxyphenylamino)-1-deoxy-D-ribulose 5-phosphate => Indoleglycerol phosphate. 1-(2-Carboxyphenylamino)-1-deoxy-D-ribulose 5-phosphate <=> Indoleglycerol phosphate + CO2 + H2O (R03508, EC 4.1.1.48). Catalysed by indole-3-glycerol phosphate synthase: ATC04_07920.
5) Indoleglycerol phosphate => L-Tryptophan. L-Serine + Indoleglycerol phosphate <=> L-Tryptophan + D-Glyceraldehyde 3-phosphate + H2O (R02722, EC 4.2.1.20). Catalysed by tryptophan synthase alpha chain: ATC04_07930; tryptophan synthase beta chain: ATC04_07925.

## Reaction sequence 16
1) Chorismate <=> Prephenate (R01715, EC 5.4.99.5). Catalysed by chorismate mutase: ATC04_07195.
2) Prephenate => Phenylpyruvate. Prephenate <=> Phenylpyruvate + H2O + CO2 (R01373, EC 4.2.1.51). Catalysed by prephenate dehydratase: ATC04_00320.
3) Phenylpyruvate => L-Phenylalanine. L-Phenylalanine + 2-Oxoglutarate <=> Phenylpyruvate + L-Glutamate (R00694, EC 2.6.1.1, 2.6.1.9). Catalysed by aspartate aminotransferase: ATC04_06010; histidinol-phosphate aminotransferase: ATC04_03240, ATC04_08750, ATC04_12610.

## Reaction sequence 17
1) Chorismate => Prephenate. Reaction R01715 (ATC04_07195), as in step 1 of reaction sequence 16.
2) Prephenate => 3-(4-Hydroxyphenyl)pyruvate. Prephenate + NAD+ <=> 3-(4-Hydroxyphenyl)pyruvate + CO2 + NADH + H+ (R01728, EC 1.3.1.12). Catalysed by prephenate dehydrogenase: ATC04_12280.
3) 3-(4-Hydroxyphenyl)pyruvate => L-Tyrosine. L-Tyrosine + 2-Oxoglutarate <=> 3-(4-Hydroxyphenyl)pyruvate + L-Glutamate (R00734, EC 2.6.1.1, 2.6.1.9). Catalysed by aspartate aminotransferase: ATC04_06010; histidinol-phosphate aminotransferase: ATC04_03240, ATC04_08750, ATC04_12610.

## Reaction sequence 18 (genes listed for only part of it)
1) Pyruvate => (R)-2-Methylmalate. Reaction R07399. No gene is listed for this step.
2) (R)-2-Methylmalate => 2-Methylmaleate. (R)-2-Methylmalate <=> 2-Methylmaleate + H2O (R03896, EC 4.2.1.35). Catalysed by 3-isopropylmalate/(R)-2-methylmalate dehydratase large subunit: ATC04_10685; 3-isopropylmalate/(R)-2-methylmalate dehydratase small subunit: ATC04_10680.
3) 2-Methylmaleate => D-erythro-3-Methylmalate. 2-Methylmaleate + H2O <=> D-erythro-3-Methylmalate (R03898, EC 4.2.1.35). Catalysed by 3-isopropylmalate/(R)-2-methylmalate dehydratase large subunit: ATC04_10685; 3-isopropylmalate/(R)-2-methylmalate dehydratase small subunit: ATC04_10680.
4) D-erythro-3-Methylmalate => 2-Oxobutanoate. 2-Oxobutanoate + CO2 + NADH + H+ <=> D-erythro-3-Methylmalate + NAD+ (R00994, EC 1.1.1.85). Catalysed by 3-isopropylmalate dehydrogenase: ATC04_10750.

## Reaction sequence 19 (genes listed for only part of it)
1) L-Methionine => S-Adenosyl-L-methionine. Orthophosphate + Diphosphate + S-Adenosyl-L-methionine <=> ATP + L-Methionine + H2O (R00177, EC 2.5.1.6). Catalysed by S-adenosylmethionine synthetase: ATC04_09310.
2) S-Adenosyl-L-methionine => S-Adenosyl-L-homocysteine. Reaction R10404. No gene is listed for this step.
3) S-Adenosyl-L-homocysteine => S-Ribosyl-L-homocysteine. S-Adenosyl-L-homocysteine + H2O <=> S-Ribosyl-L-homocysteine + Adenine (R00194, EC 3.2.2.9). Catalysed by adenosylhomocysteine nucleosidase: ATC04_12850.
4) S-Ribosyl-L-homocysteine => L-Homocysteine. S-Ribosyl-L-homocysteine <=> (S)-4,5-Dihydroxypentane-2,3-dione + L-Homocysteine (R01291, EC 4.4.1.21). Catalysed by S-ribosylhomocysteine lyase: ATC04_12845.
5) L-Homocysteine => L-Cystathionine. Reaction R10305. No gene is listed for this step.
6) L-Cystathionine => L-Cysteine. Reaction R01001. No gene is listed for this step.

## Reaction sequence 20 (genes listed for only part of it)
1) D-Ribulose 5-phosphate + Formaldehyde <=> D-arabino-Hex-3-ulose 6-phosphate. Reaction R05338. No gene is listed for this step.
2) D-arabino-Hex-3-ulose 6-phosphate <=> D-Fructose 6-phosphate. Reaction R05339. No gene is listed for this step.
3) D-Fructose 6-phosphate <=> D-Fructose 1,6-bisphosphate. ATP + D-Fructose 6-phosphate <=> ADP + D-Fructose 1,6-bisphosphate (R00756, EC 2.7.1.11). Catalysed by ATP-dependent phosphofructokinase / diphosphate-dependent phosphofructokinase: ATC04_05980.
4) D-Fructose 1,6-bisphosphate <=> D-Glyceraldehyde 3-phosphate. D-Fructose 1,6-bisphosphate <=> Glycerone phosphate + D-Glyceraldehyde 3-phosphate (R01068, EC 4.1.2.13). Catalysed by fructose-bisphosphate aldolase, class II: ATC04_13595, ATC04_17000.

## Further reactions
  N-Acetyl-L-citrulline => L-Citrulline. N-Acetyl-L-citrulline + H2O <=> Acetate + L-Citrulline (R09107, EC 3.5.1.16). Catalysed by acetylornithine deacetylase: ATC04_13065.
  L-2-Amino-6-oxoheptanedioate => meso-2,6-Diaminoheptanedioate. meso-2,6-Diaminoheptanedioate + NADP+ + H2O <=> L-2-Amino-6-oxoheptanedioate + Ammonia + NADPH + H+ (R02755, EC 1.4.1.16). Catalysed by diaminopimelate dehydrogenase: ATC04_17305.
  L-Threonine => 2-Oxobutanoate. L-Threonine <=> 2-Oxobutanoate + Ammonia (R00996, EC 4.3.1.19). Catalysed by threonine dehydratase: ATC04_14330.
  L-Arogenate => L-Phenylalanine. L-Arogenate <=> L-Phenylalanine + H2O + CO2 (R00691, EC 4.2.1.51). Catalysed by prephenate dehydratase: ATC04_00320.
  L-Serine + L-Homocysteine => L-Cystathionine. L-Serine + L-Homocysteine <=> L-Cystathionine + H2O (R01290, EC 4.2.1.22). Catalysed by cystathionine beta-synthase: ATC04_05600.
  D-Ribose 5-phosphate => 5-Phospho-alpha-D-ribose 1-diphosphate. ATP + D-Ribose 5-phosphate <=> AMP + 5-Phospho-alpha-D-ribose 1-diphosphate (R01049, EC 2.7.6.1). Catalysed by ribose-phosphate pyrophosphokinase: ATC04_14040.
  Pyruvate => Oxaloacetate. ATP + Pyruvate + HCO3- <=> ADP + Orthophosphate + Oxaloacetate (R00344, EC 6.4.1.1). Catalysed by pyruvate carboxylase: ATC04_12210.
  3-Methyl-2-oxobutanoic acid => alpha-Isopropylmalate. alpha-Isopropylmalate + CoA <=> Acetyl-CoA + 3-Methyl-2-oxobutanoic acid + H2O (R01213, EC 2.3.3.13). Catalysed by 2-isopropylmalate synthase: ATC04_09465.
  alpha-Isopropylmalate => (2R,3S)-3-Isopropylmalate. (2R,3S)-3-Isopropylmalate <=> alpha-Isopropylmalate (R10170, EC 4.2.1.33). Catalysed by 3-isopropylmalate/(R)-2-methylmalate dehydratase large subunit: ATC04_10685; 3-isopropylmalate/(R)-2-methylmalate dehydratase small subunit: ATC04_10680.
  (2R,3S)-3-Isopropylmalate => 4-Methyl-2-oxopentanoate. (2R,3S)-3-Isopropylmalate + NAD+ <=> 4-Methyl-2-oxopentanoate + CO2 + NADH + H+ (R10052, EC 1.1.1.85). Catalysed by 3-isopropylmalate dehydrogenase: ATC04_10750.
  L-Aspartate <=> Oxaloacetate. L-Aspartate + 2-Oxoglutarate <=> Oxaloacetate + L-Glutamate (R00355, EC 2.6.1.1). Catalysed by aspartate aminotransferase: ATC04_06010.
  L-Glutamate => L-Glutamine. ATP + L-Glutamate + Ammonia <=> ADP + Orthophosphate + L-Glutamine (R00253, EC 6.3.1.2). Catalysed by glutamine synthetase: ATC04_07425, ATC04_07450.
  L-Glutamine => L-Glutamate. 2 L-Glutamate + NADP+ <=> L-Glutamine + 2-Oxoglutarate + NADPH + H+ (R00114, EC 1.4.1.13). Catalysed by glutamate synthase (NADPH) large chain: ATC04_07940; glutamate synthase (NADPH) small chain: gltD (ATC04_07945).
  L-Threonine <=> Glycine. L-Threonine <=> Glycine + Acetaldehyde (R00751, EC 4.1.2.48). Catalysed by threonine aldolase: ATC04_07740.
  Glycine <=> L-Serine. 5,10-Methylenetetrahydrofolate + Glycine + H2O <=> Tetrahydrofolate + L-Serine (R00945, EC 2.1.2.1). Catalysed by glycine hydroxymethyltransferase: ATC04_01725, ATC04_04495.
  L-Serine => Pyruvate. L-Serine <=> Pyruvate + Ammonia (R00220, EC 4.3.1.17, 4.3.1.19). Catalysed by L-serine dehydratase: ATC04_04500; threonine dehydratase: ATC04_14330.
  2-Oxoglutarate <=> L-Glutamate. L-Alanine + 2-Oxoglutarate <=> Pyruvate + L-Glutamate (R00258, EC 2.6.1.2). Catalysed by alanine-synthesizing transaminase: ATC04_06495.
  (S)-1-Pyrroline-5-carboxylate => L-Proline. L-Proline + NAD+ <=> (S)-1-Pyrroline-5-carboxylate + NADH + H+ (R01248, EC 1.5.1.2). Catalysed by pyrroline-5-carboxylate reductase: ATC04_05225.
  O-Phospho-L-serine => L-Cysteine. O-Phospho-L-serine + Hydrogen sulfide <=> L-Cysteine + Orthophosphate (R07274, EC 2.5.1.47). Catalysed by cysteine synthase: ATC04_10155.
  L-Histidinol => L-Histidine. L-Histidinol + 2 NAD+ + H2O <=> L-Histidine + 2 NADH + 2 H+ (R01158, EC 1.1.1.23). Catalysed by histidinol dehydrogenase: ATC04_07400.
  L-Leucine <=> 4-Methyl-2-oxopentanoate. L-Leucine + 2-Oxoglutarate <=> 4-Methyl-2-oxopentanoate + L-Glutamate (R01090, EC 2.6.1.42). Catalysed by branched-chain amino acid aminotransferase: ATC04_10745.

Name of this pathway: Biosynthesis of amino acids - Arthrobacter sp. YC-RL1
KEGG pathway ary01230
Class: Pathway map

This map presents a modular architecture of the biosynthesis pathways of twenty amino acids, which may be viewed as consisting of the core part and its extensions. The core part is the KEGG module for conversion of three-carbon compounds from glyceraldehyde-3P to pyruvate, together with the pathways around serine and glycine. This KEGG module is the most conserved one in the KEGG MODULE database and is found in almost all the completely sequenced genomes. The extensions are the pathways containing the reaction modules RM001, RM033, RM032, and RM002 for biosynthesis of branched-chain amino acids (left) and basic amino acids (bottom), and the pathways for biosynthesis of histidine and aromatic amino acids (top right). It is interesting to note that the so-called essential amino acids that cannot be synthesized in human and other organisms generally appear in these extensions. Furthermore, the bottom extension of basic amino acids appears to be most divergent containing multiple pathways for lysine biosynthesis and multiple gene sets for arginine biosynthesis.

## Modules complete in this genome
  Lysine biosynthesis, DAP dehydrogenase pathway, aspartate => lysine (M00526)
  Valine/isoleucine biosynthesis, pyruvate => valine / 2-oxobutanoate => isoleucine (M00019)
  Serine biosynthesis, glycerate-3P => serine (M00020)
  Cysteine biosynthesis, serine => cysteine (M00021)
  Shikimate pathway, phosphoenolpyruvate + erythrose-4P => chorismate (M00022)
  Histidine biosynthesis, PRPP => histidine (M00026)
  Ornithine biosynthesis, glutamate => ornithine (M00028)
  Citrate cycle, first carbon oxidation, oxaloacetate => 2-oxoglutarate (M00010)
  Glycolysis, core module involving three-carbon compounds (M00002)
  PRPP biosynthesis, ribose-5P => PRPP (M00005)
  Pentose phosphate pathway, non-oxidative phase, fructose-6P => ribose-5P (M00007)
  Proline biosynthesis, glutamate => proline (M00015)
  Lysine biosynthesis, succinyl-DAP pathway, aspartate => lysine (M00016)
  Threonine biosynthesis, aspartate => homoserine => threonine (M00018)
  Isoleucine biosynthesis, threonine => 2-oxobutanoate => isoleucine (M00570)
  Leucine biosynthesis, 2-oxoisovalerate => 2-oxoisocaproate (M00432)
  Arginine biosynthesis, ornithine => arginine (M00844)
